One subsystem of Path2Models BMID000000142079, a genome-scale metabolic model of Alistipes shahii WAL 8301: 3 reactions and 1 gene.
The model assigns no subsystems; reactions are grouped by the KEGG pathway of their KEGG reaction, so a group may be only a fragment of its pathway. Arrows are two-way because the pipeline did not curate directions.

1. L-tyrosine:2-oxoglutarate aminotransferase, EC 2.6.1.1, 2.6.1.5, 2.6.1.57, 2.6.1.9
   2-oxoglutarate + L-tyrosine zwitterion ⇌ 3-(4-hydroxyphenyl)pyruvate + L-glutamate  (intracellular)
   Genes: AL1_26810
   KEGG R00734

2. L-Tyrosine:oxygen oxidoreductase (deaminating), EC 1.4.3.2
   H(+) + H2O + dioxygen + L-tyrosine zwitterion ⇌ H(+) + NH4(+) + 3-(4-hydroxyphenyl)pyruvate + hydrogen peroxide  (intracellular)
   Genes: AL1_26810
   KEGG R00729

3. L-tyrosine:pyruvate aminotransferase, EC 2.6.1.58
   pyruvate + L-tyrosine zwitterion ⇌ 3-(4-hydroxyphenyl)pyruvate + L-alanine zwitterion  (intracellular)
   Genes: AL1_26810
   KEGG R09254

Subsystem: Tyrosine metabolism